Riboflavin, FMN and FAD metabolism in Yersinia pestis CO92
Subsystem of Yersinia pestis CO92 SEED model (ModelSEED/ProjectNotebooks), a genome-scale metabolic model of Yersinia pestis CO92. It holds 8 reactions and 6 genes.

- 3 H2O + GTP → PPi + Formate + H+ + 2,5-Diamino-6-(5'-phosphoribosylamino)-4-pyrimidineone in the cytosol. GTP 7,8-8,9-dihydrolase (pyrophosphate-forming) (EC 3.5.4.25), encoded by peg.2280.
- H2O + H+ + 2,5-Diamino-6-(5'-phosphoribosylamino)-4-pyrimidineone → NH3 + 5-Amino-6--5-phosphoribosylaminouracil in the cytosol. 2,5-Diamino-6-hydroxy-4-(5-phosphoribosylamino)-pyrimidine (EC 3.5.4.26), encoded by peg.3174.
- NADP + 5-Amino-6--5-phosphoribitylaminouracil ⇌ NADPH + H+ + 5-Amino-6--5-phosphoribosylaminouracil in the cytosol. 5-amino-6-(5-phosphoribitylamino)uracil:NADP+ 1'-oxidoreductase (EC 1.1.1.193), encoded by peg.3174.
- D-Ribulose5-phosphate → Formate + H+ + 3-4-dihydroxy-2-butanone4-phosphate in the cytosol. 3,4-Dihydroxy-2-butanone 4-phosphate synthase (EC 4.1.99.12), encoded by peg.2280 and peg.812.
- 4--1-D-Ribitylamino-5-aminouracil + 3-4-dihydroxy-2-butanone4-phosphate ⇌ 2 H2O + Phosphate + H+ + 6-7-Dimethyl-8--1-D-ribityllumazine in the cytosol. 6,7-Dimethyl-8-(1-D-ribityl)lumazine:6,7-dimethyl-8-(1-D-ribityl) (EC 2.5.1.9), encoded by peg.3173.
- 2 6-7-Dimethyl-8--1-D-ribityllumazine → Riboflavin + 4--1-D-Ribitylamino-5-aminouracil in the cytosol. 6,7-Dimethyl-8-(1-D-ribityl)lumazine:6,7-dimethyl-8-(1-D-ribityl) (EC 2.5.1.9), encoded by peg.2443.
- ATP + Riboflavin ⇌ ADP + FMN in the cytosol. ATP:riboflavin 5'-phosphotransferase (EC 2.7.1.26), encoded by peg.632.
- ATP + FMN → PPi + FAD in the cytosol. ATP:FMN adenylyltransferase (EC 2.7.7.2), encoded by peg.632.

Genes: peg.2443, peg.2280, peg.3173, peg.812, peg.3174, peg.632